Methane metabolism in Salmonella enterica subsp enterica serovar Enteritidis str 642046 4 7
Subsystem of AGORA2 Salmonella enterica subsp enterica serovar Enteritidis str 642046 4 7, a genome-scale metabolic model of Salmonella enterica subsp enterica serovar Enteritidis str 642046 4 7, version 2.01. It holds 5 reactions and 5 genes.

- D-arabino-6-Phospho-hex-3-ulose ⇌ D-Fructose 6-phosphate in the cytosol. 6-phospho-3-hexuloisomerase (EC 5.3.1.27), encoded by WP_001149563.1 or SEEE4647_RS30930. MetaNetX MNXR85335.
- alpha,beta-Dihydroxyethyl-ThDP + formaldehyde ⇌ glycerone + proton + Thiamine diphosphate in the cytosol. alpha,beta-Dihydroxyethyl-TPP:formaldehyde glycolaldehydetransferase, encoded by WP_000006777.1.
- formaldehyde + D-xylulose 5-phosphate(2-) ⇌ glycerone + Glyceraldehyde 3-phosphate in the cytosol. D-Xylulose-5-phosphate:formaldehyde glycolaldehydetransferase, encoded by WP_000006777.1.
- hydroxymethylglutathione + Nicotinamide adenine dinucleotide ⇌ S-formylglutathionate(1-) + proton + Nicotinamide adenine dinucleotide - reduced in the cytosol. formaldehyde dehydrogenase (EC 1.1.1, 1.1.1.284), encoded by SEEE4647_RS33415. MetaNetX MNXR2062.
- S-(hydroxymethyl)glutathione(1-) + Nicotinamide adenine dinucleotide phosphate ⇌ S-formylglutathionate(1-) + proton + Nicotinamide adenine dinucleotide phosphate - reduced in the cytosol. S-(hydroxymethyl)glutathione:NADP+ oxidoreductase (EC 1.1.1.284), encoded by WP_000646124.1 or SEEE4647_RS33415. MetaNetX MNXR8605.

Genes: WP_001149563.1, SEEE4647_RS30930, WP_000006777.1, SEEE4647_RS33415, WP_000646124.1